One subsystem of Model Exported from COBRA Toolbox (hongzhonglu/yeast_GEM_multi_omics_analysis), a genome-scale metabolic model of Saccharomyces cerevisiae S288C: 7 reactions and 3 genes.

1. arabinose reductase
   H+ + L-arabinose + NADPH => L-arabinitol + NADP(+)  (cytoplasm)
   Genes: GRE3

2. L-arabinitol:NAD+ 4-oxidoreductase (L-xylulose-forming)
   L-arabinitol + NAD => H+ + NADH + L-xylulose  (cytoplasm)

3. Xylitol:NADP+ 4-oxidoreductase (L-xylulose-forming)
   H+ + NADPH + L-xylulose <=> NADP(+) + xylitol  (cytoplasm)

4. xylitol dehydrogenase (D-xyulose-forming)
   NAD + xylitol => D-xylulose + H+ + NADH  (cytoplasm)
   Genes: XYL2

5. xylulokinase
   ATP + D-xylulose => ADP + D-xylulose 5-phosphate + H+  (cytoplasm)
   Genes: XKS1

6. xylose reductase
   D-xylose + H+ + NADPH => NADP(+) + xylitol  (cytoplasm)
   Genes: GRE3

7. D-arabinitol:NAT 4-oxidoreductase
   NAD + D-arabinitol => D-xylulose + H+ + NADH  (cytoplasm)

Subsystem: Pentose and glucuronate interconversions